Organism: Megasphaera elsdenii DSM 20460
Category: Metabolite Pathway / Metabolic
Propagated by homology from SMP0002051

## Summary
L-Carnitine can stimulate anaerobic growth of E.coli when exogenous electron acceptors (i.e. nitrate, etc.) are absent. During anaerobic growth, E.coli can reduce L-carnitine to γ-butyrobetaine by CoA-linked intermediates when carbon and nitrogen are present in the system. Therefore, L-carnitine may act as external electron acceptor for anaerobic growth as well as generation of an osmoprotectant for cell.

Pathway: L-Carnitine Degradation I (SMP0470054)